# Lysine biosynthesis - Streptococcus iniae ISET0901
KEGG pathway siq00300
Organism: Streptococcus iniae ISET0901 (Prokaryotes > Bacteria > Bacilli > Streptococcus)
Derived from the reference map by orthology, which does not show that the pathway is active here.
Class: Metabolism > Amino acid metabolism

Lysine biosynthesis, acetyl-DAP pathway, aspartate => lysine (module M00525, partly present)
1. L-Aspartate => 4-Phospho-L-aspartate. Reaction R00480. No gene is listed for this step.
2. 4-Phospho-L-aspartate => L-Aspartate 4-semialdehyde. L-Aspartate 4-semialdehyde + Orthophosphate + NADP+ <=> 4-Phospho-L-aspartate + NADPH + H+ (R02291, EC 1.2.1.11). Catalysed by aspartate-semialdehyde dehydrogenase: DQ08_04565.
3. L-Aspartate 4-semialdehyde => (2S,4S)-4-Hydroxy-2,3,4,5-tetrahydrodipicolinate. L-Aspartate 4-semialdehyde + Pyruvate <=> (2S,4S)-4-Hydroxy-2,3,4,5-tetrahydrodipicolinate + H2O (R10147, EC 4.3.3.7). Catalysed by 4-hydroxy-tetrahydrodipicolinate synthase: DQ08_04570.
4. (2S,4S)-4-Hydroxy-2,3,4,5-tetrahydrodipicolinate => 2,3,4,5-Tetrahydrodipicolinate. 2,3,4,5-Tetrahydrodipicolinate + NAD+ + H2O <=> (2S,4S)-4-Hydroxy-2,3,4,5-tetrahydrodipicolinate + NADH + H+ (R04198, EC 1.17.1.8). Catalysed by 4-hydroxy-tetrahydrodipicolinate reductase: DQ08_05375. Alternatively: 2,3,4,5-Tetrahydrodipicolinate + NADP+ + H2O <=> (2S,4S)-4-Hydroxy-2,3,4,5-tetrahydrodipicolinate + NADPH + H+ (R04199, EC 1.17.1.8). Catalysed by 4-hydroxy-tetrahydrodipicolinate reductase: DQ08_05375.
5. 2,3,4,5-Tetrahydrodipicolinate => N-Acetyl-L-2-amino-6-oxopimelate. Reaction R04364. No gene is listed for this step.
6. N-Acetyl-L-2-amino-6-oxopimelate => N6-Acetyl-LL-2,6-diaminoheptanedioate. N6-Acetyl-LL-2,6-diaminoheptanedioate + 2-Oxoglutarate <=> N-Acetyl-L-2-amino-6-oxopimelate + L-Glutamate (R04467, EC 2.6.1.-). Catalysed by aminotransferase: DQ08_00245.
7. N6-Acetyl-LL-2,6-diaminoheptanedioate <=> LL-2,6-Diaminoheptanedioate. N6-Acetyl-LL-2,6-diaminoheptanedioate + H2O <=> Acetate + LL-2,6-Diaminoheptanedioate (R02733, EC 3.5.1.47). Catalysed by N-acetyldiaminopimelate deacetylase: DQ08_09420.
8. LL-2,6-Diaminoheptanedioate <=> meso-2,6-Diaminoheptanedioate. Reaction R02735. No gene is listed for this step.
9. meso-2,6-Diaminoheptanedioate => L-Lysine. meso-2,6-Diaminoheptanedioate <=> L-Lysine + CO2 (R00451, EC 4.1.1.20). Catalysed by diaminopimelate decarboxylase: DQ08_07395.

Lysine biosynthesis, succinyl-DAP pathway, aspartate => lysine (module M00016, partly present)
1. L-Aspartate => 4-Phospho-L-aspartate. Reaction R00480. No gene is listed for this step.
2. 4-Phospho-L-aspartate => L-Aspartate 4-semialdehyde. Reaction R02291 (DQ08_04565), as in step 2 of module M00525.
3. L-Aspartate 4-semialdehyde => (2S,4S)-4-Hydroxy-2,3,4,5-tetrahydrodipicolinate. Reaction R10147 (DQ08_04570), as in step 3 of module M00525.
4. (2S,4S)-4-Hydroxy-2,3,4,5-tetrahydrodipicolinate => 2,3,4,5-Tetrahydrodipicolinate. Reaction R04198 (DQ08_05375), as in step 4 of module M00525. Alternatively: Reaction R04199 (DQ08_05375), as in step 4 of module M00525.
5. 2,3,4,5-Tetrahydrodipicolinate => N-Succinyl-2-L-amino-6-oxoheptanedioate. Succinyl-CoA + 2,3,4,5-Tetrahydrodipicolinate + H2O <=> CoA + N-Succinyl-2-L-amino-6-oxoheptanedioate (R04365, EC 2.3.1.117). Catalysed by 2,3,4,5-tetrahydropyridine-2,6-dicarboxylate N-succinyltransferase: DQ08_09425.
6. N-Succinyl-2-L-amino-6-oxoheptanedioate <=> N-Succinyl-LL-2,6-diaminoheptanedioate. Reaction R04475. No gene is listed for this step.
7. N-Succinyl-LL-2,6-diaminoheptanedioate => LL-2,6-Diaminoheptanedioate. N-Succinyl-LL-2,6-diaminoheptanedioate + H2O <=> Succinate + LL-2,6-Diaminoheptanedioate (R02734, EC 3.5.1.18). Catalysed by succinyl-diaminopimelate desuccinylase: DQ08_07560.
8. LL-2,6-Diaminoheptanedioate <=> meso-2,6-Diaminoheptanedioate. Reaction R02735. No gene is listed for this step.
9. meso-2,6-Diaminoheptanedioate => L-Lysine. Reaction R00451 (DQ08_07395), as in step 9 of module M00525.

Further reactions
  UDP-N-acetylmuramoyl-L-alanyl-gamma-D-glutamyl-meso-2,6-diaminopimelate => UDP-N-acetylmuramoyl-L-alanyl-D-glutamyl-6-carboxy-L-lysyl-D-alanyl-D-alanine. ATP + UDP-N-acetylmuramoyl-L-alanyl-gamma-D-glutamyl-meso-2,6-diaminopimelate + D-Alanyl-D-alanine <=> ADP + Orthophosphate + UDP-N-acetylmuramoyl-L-alanyl-D-glutamyl-6-carboxy-L-lysyl-D-alanyl-D-alanine (R04617, EC 6.3.2.10). Catalysed by UDP-N-acetylmuramoyl-tripeptide--D-alanyl-D-alanine ligase: DQ08_02920.
  L-Homoserine <=> L-Aspartate 4-semialdehyde. L-Homoserine + NAD+ <=> L-Aspartate 4-semialdehyde + NADH + H+ (R01773, EC 1.1.1.3). Catalysed by homoserine dehydrogenase: DQ08_05210.
  L-Homoserine <=> L-Aspartate 4-semialdehyde. L-Homoserine + NADP+ <=> L-Aspartate 4-semialdehyde + NADPH + H+ (R01775, EC 1.1.1.3). Catalysed by homoserine dehydrogenase: DQ08_05210.
